One subsystem of TRUNC_050 (petemeng/metagenomics-best-practices), a genome-scale metabolic model of an organism or community that the file does not name: 4 reactions and 1 gene.

1. L-methionine methanethiol-lyase (deaminating;2-oxobutanoate-forming), EC 4.4.1.11
   H2O + L-Methionine => NH3 + MTTL + 2-Oxobutyrate  (cytosol)
   Genes: TRUNC_050__k141_21507_10

2. Selenomethionine methanethiol-lyase (deaminating), EC 4.4.1.1, 4.4.1.28
   H2O + Selenomethionine <=> NH3 + 2-Oxobutyrate + Methaneselenol  (cytosol)
   Genes: TRUNC_050__k141_21507_10

3. L-methionine methanethiol-lyase, EC 4.4.1.11
   L-Methionine <=> MTTL + 2-Aminobut-2-enoate  (cytosol)
   Genes: TRUNC_050__k141_21507_10

4. 2-Aminobut-2-enoate aminohydrolase (spontaneous), EC 4.4.1.1, 4.4.1.28
   H2O + 2-Aminobut-2-enoate => NH3 + 2-Oxobutyrate  (cytosol)
   Genes: TRUNC_050__k141_21507_10

Subsystem: dimethyl sulfide biosynthesis from methionine